Fructose and mannose metabolism in Helicobacter pylori Hp P 3
Subsystem of AGORA2 Helicobacter pylori Hp P 3, a genome-scale metabolic model of Helicobacter pylori Hp P 3, version 2.01. It holds 9 reactions and 12 genes.
Reactions are grouped by the subsystem they have in other AGORA2 strains.

1. Mannose-1-Phosphate Guanylyltransferase (GDP), EC 2.7.7.22
   GDP + H+ + D-Mannose 1-phosphate => GDP-alpha-D-mannose(2-) + phosphate  (cytoplasm)
   Genes: AYS23_RS00610 or AYS23_RS00610

2. GDP-D-Mannose Dehydratase, EC 4.2.1.47
   GDP-alpha-D-mannose(2-) => GDP-4-dehydro-6-deoxy-alpha-D-mannose(2-) + H2O  (cytoplasm)
   Genes: WP_000659873.1 or AYS23_RS00615

3. GDP-L-Fucose Synthase, EC 1.1.1.271
   GDP-4-dehydro-6-deoxy-alpha-D-mannose(2-) + H+ + NADPH => GDP-L-fucose(2-) + NADP+  (cytoplasm)
   Genes: AYS23_RS00620

4. Phosphomannomutase, EC 5.4.2.8
   D-Mannose 1-phosphate <=> D-Mannose 6-phosphate  (cytoplasm)
   Genes: AYS23_RS06735

5. Mannose-6-Phosphate Isomerase, EC 5.3.1.8
   D-Mannose 6-phosphate <=> D-Fructose 6-phosphate  (cytoplasm)
   Genes: AYS23_RS00610

6. salicylaldehyde:NAD+ oxidoreductase
   H2O + NAD+ + Salicylaldehyde <=> 2 H+ + NADH + Salicylic acid, o-Hydroxybenzoic acid  (cytoplasm)
   Genes: AYS23_RS06265 or WP_000860970.1

7. xylose isomerase, EC 5.3.1.5
   D-glucose <=> D-Fructose  (cytoplasm)
   Genes: WP_000957658.1 or AYS23_RS06150

8. Ketohexokinase, EC 2.7.1.3
   ATP + D-Fructose => ADP + D-Fructose 1-phosphate + H+  (cytoplasm)
   Genes: WP_025445406.1 or WP_025444838.1

9. D-Fructose 1-Phosphate D-Glyceraldehyde-3-Phosphate-Lyase, EC 4.1.2.13
   D-Fructose 1-phosphate <=> Dihydroxyacetone phosphate + D-Glyceraldehyde  (cytoplasm)
   Genes: AYS23_RS01270

Genes: AYS23_RS01270, AYS23_RS00620, WP_000659873.1, AYS23_RS00615, WP_025445406.1, WP_025444838.1, AYS23_RS00610, AYS23_RS06735, AYS23_RS06265, WP_000860970.1, WP_000957658.1, AYS23_RS06150